Pathway: Bacterial chemotaxis - Rhizobium sp. S41
KEGG pathway rhv02030
Organism: Rhizobium sp. S41 (Prokaryotes > Bacteria > Alphaproteobacteria > Rhizobium)
Genes are placed on KEGG's reference pathway by orthology. The organism may not use every step.
Class: Cellular Processes > Cell motility

Interactions and regulation (reference wiring, genes placed by orthology):
  BA939_11160 [cheA] activates BA939_11155 [cheY]/BA939_11175 [cheY] and BA939_11170 [cheB]/BA939_14670 [cheB] by phosphorylation.
  BA939_11170 [cheB]/BA939_14670 [cheB] activates and inhibits BA939_00020 [mcp] group (BA939_00020 [mcp], BA939_04180 [mcp], BA939_05300 [mcp], BA939_05530 [mcp], BA939_06255 [mcp], BA939_07690 [mcp], BA939_10540 [mcp], BA939_10605 [mcp], BA939_11145 [mcp], BA939_11205 [mcp], BA939_11995 [mcp], BA939_12155 [mcp], BA939_12625 [mcp], BA939_13570 [mcp], BA939_18785 [mcp], BA939_19930 [mcp], BA939_26575 [mcp], BA939_26670 [mcp]) by demethylation.
  BA939_00020 [mcp] group activates the complex of BA939_04870 [cheW]/BA939_07685 [cheW]/BA939_12000 [cheW] + BA939_11160 [cheA].
  BA939_11155 [cheY]/BA939_11175 [cheY] acts indirectly on the complex of BA939_11680 [fliN] + BA939_11675 [fliM] + BA939_11685 [fliG].
  The complex of BA939_11680 [fliN] + BA939_11675 [fliM] + BA939_11685 [fliG] acts indirectly on the complex of BA939_11670 [motA] + motB.
  BA939_11180 [cheD] activates BA939_00020 [mcp] group.
  BA939_11165 [cheR]/BA939_14675 [cheR] activates and inhibits BA939_00020 [mcp] group by methylation.
  BA939_11680 [fliN] inhibits BA939_11155 [cheY]/BA939_11175 [cheY] by dephosphorylation.
  D-Ribose activates BA939_08660 [rbsB] group (BA939_08660 [rbsB], BA939_19170 [rbsB], BA939_20920 [rbsB], BA939_21575 [rbsB], BA939_25110 [rbsB], BA939_26110 [rbsB]).
  Dipeptide activates BA939_20535 [dppA].

Genes:
  BA939_00020: chemotaxis protein [K03406]
  BA939_04180: chemotaxis protein [K03406]
  BA939_05300: chemotaxis protein [K03406]
  BA939_05530: chemotaxis protein [K03406]
  BA939_06255: chemotaxis protein [K03406]
  BA939_07690: chemotaxis protein [K03406]
  BA939_10540: chemotaxis protein [K03406]
  BA939_10605: chemotaxis protein [K03406]
  BA939_11145: chemotaxis protein [K03406]
  BA939_11205: chemotaxis protein [K03406]
  BA939_11995: chemotaxis protein [K03406]
  BA939_12155: chemotaxis protein [K03406]
  BA939_12625: chemotaxis protein [K03406]
  BA939_13570: chemotaxis protein [K03406]
  BA939_18785: chemotaxis protein [K03406]
  BA939_19930: chemotaxis protein [K03406]
  BA939_26575: chemotaxis protein [K03406]
  BA939_26670: chemotaxis protein [K03406]
  BA939_08660: LacI family transcriptional regulator [K10439]
  BA939_19170: LacI family transcriptional regulator [K10439]
  BA939_20920: ABC transporter substrate-binding protein [K10439]
  BA939_21575: transporter [K10439]
  BA939_25110: sugar ABC transporter substrate-binding protein [K10439]
  BA939_26110: ABC transporter substrate-binding protein [K10439]
  BA939_20535: peptide ABC transporter substrate-binding protein [K12368]
  BA939_11160: chemotaxis protein CheA [K03407; EC 2.7.13.3]
  BA939_04870: chemotaxis protein CheW [K03408]
  BA939_07685: chemotaxis protein CheW [K03408]
  BA939_12000: chemotaxis protein CheW [K03408]
  BA939_11155: Fis family transcriptional regulator [K03413]
  BA939_11175: hypothetical protein [K03413]
  BA939_11170: chemotaxis response regulator protein-glutamate methylesterase [K03412; EC 3.1.1.61, 3.5.1.44]
  BA939_14670: chemotaxis protein CheB [K03412; EC 3.1.1.61, 3.5.1.44]
  BA939_11180: chemotaxis protein CheD [K03411; EC 3.5.1.44]
  BA939_11165: chemotaxis protein [K00575; EC 2.1.1.80]
  BA939_14675: chemotaxis protein CheR [K00575; EC 2.1.1.80]
  BA939_11685: flagellar motor switch protein FliG [K02410]
  BA939_11675: flagellar motor switch protein FliM [K02416]
  BA939_11680: flagellar motor switch protein FliN [K02417]
  BA939_11670: flagellar motor stator protein MotA [K02556]
  motB (BA939_11710): flagellar motor protein MotB [K02557]
